A KEGG organism pathway
Organism: Rickettsia amblyommatis GAT-30V (Prokaryotes > Bacteria > Alphaproteobacteria > Rickettsia)
The steps and any description are KEGG's general ones. This genome's genes are matched to them by orthology.

Interactions and regulation (reference wiring, genes placed by orthology):
* Key: -> activation, -| inhibition, => induced expression, =| repressed expression, --- binding, -+- dissociation, ..> indirect effect, -/- lost interaction, ... state change.
* Potassium cation is linked to MCE_03845 [envZ] (relation type not given)
* MCE_03845 [envZ] -> MCE_03850 [ompR] (phosphorylation)
* Nitrogen is linked to MCE_06250 [ntrY] (relation type not given)
* MCE_06250 [ntrY] -> MCE_04910 [ntrX] (phosphorylation)
* MCE_02220 [pleC] -> pleD (phosphorylation)
* pleD is linked to 3',5'-Cyclic diGMP (relation type not given)

Genes:
* MCE_02485: ubiquinol-cytochrome c reductase iron-sulfur subunit [K00411; EC 7.1.1.8]
* MCE_02490: ubiquinol-cytochrome c reductase cytochrome b subunit [K00412]
* MCE_02500: ubiquinol-cytochrome c reductase cytochrome c1 subunit [K00413]
* MCE_02125: cytochrome bd ubiquinol oxidase subunit I [K00425; EC 7.1.1.7]
* MCE_02130: cytochrome bd ubiquinol oxidase subunit II [K00426; EC 7.1.1.7]
* MCE_07270: acetyl-CoA C-acetyltransferase [K00626; EC 2.3.1.9]
* MCE_04265: glutamine synthetase [K01915; EC 6.3.1.2]
* MCE_02415: heme a synthase [K02259; EC 1.17.99.9]
* dnaA (MCE_06105): chromosomal replication initiator protein [K02313]
* pleD (MCE_02290): two-component system, cell cycle response regulator [K02488; EC 2.7.7.65]
* MCE_03845: two-component system, OmpR family, osmolarity sensor histidine kinase EnvZ [K07638; EC 2.7.13.3]
* MCE_03850: two-component system, OmpR family, phosphate regulon response regulator OmpR [K07659]
* MCE_02220: two-component system, cell cycle sensor histidine kinase PleC [K07716; EC 2.7.13.3]
* MCE_02250: zinc D-Ala-D-Ala dipeptidase [K08641; EC 3.4.13.22]
* MCE_02390: cytochrome c [K08738]
* MCE_02195: outer membrane protein [K12340]
* MCE_01365: two-component system, cell cycle response regulator CtrA [K13584]
* MCE_06250: two-component system, NtrC family, nitrogen regulation sensor histidine kinase NtrY [K13598; EC 2.7.13.3]
* MCE_04910: two-component system, NtrC family, nitrogen regulation response regulator NtrX [K13599]

This pathway is Two-component system - Rickettsia amblyommatis GAT-30V.
KEGG pathway ram02020
Class: Environmental Information Processing > Signal transduction
